S-adenosyl-L-methionine salvage I in an organism or community that the file does not name
Subsystem of bin_067 (David-Lee86/min-com-choc), a genome-scale metabolic model of an organism or community that the file does not name. It holds 4 reactions and 5 genes.

reaction | equation | compartment | EC | gene rule | PMID
S-Adenosyl-L-homocysteine homocysteinylribohydrolase | S-adenosyl-L-homocysteine + H2O → S-ribosyl-L-homocysteine + adenine | cytosol | - | bin_067_contig4_590035_590664_- | -
S-(5-deoxy-D-ribos-5-yl)-L-homocysteine homocysteine-lyase | S-ribosyl-L-homocysteine → L-homocysteine + autoinducer 2 | cytosol | - | bin_067_contig45_97069_97539_+ | -
5-methyltetrahydropteroyltri-L-glutamate:L-homocysteine S-methyltransferase | 5-methyltetrahydropteroyl tri-L-glutamate + L-homocysteine → tetrahydropteroyl tri-L-glutamate + L-methionine | cytosol | - | bin_067_contig4_398121_399248_- | -
ATP:L-methione S-adenosyltransferase | ATP + L-methionine + H2O → S-adenosyl-L-methionine + phosphate + diphosphate | cytosol | - | (bin_067_contig4_747687_748256_-) or (bin_067_contig4_747067_747639_-) | -